A KEGG organism pathway
Organism: Cutibacterium acnes TypeIA2 P.acn33 (Prokaryotes > Bacteria > Actinomycetota > Cutibacterium)
Derived from the reference map by orthology, which does not show that the pathway is active here.

Reaction sequence 1 (genes listed for only part of it)
1. Uroporphyrinogen III => Precorrin 2. 2 S-Adenosyl-L-methionine + Uroporphyrinogen III <=> 2 S-Adenosyl-L-homocysteine + Precorrin 2 (R03194, EC 2.1.1.107). Catalysed by uroporphyrin-III C-methyltransferase: TIA2EST2_02085; uroporphyrinogen III methyltransferase / synthase: TIA2EST2_01545.
2. Precorrin 2 => Sirohydrochlorin. Reaction R03947. No gene is listed for this step.
3. Sirohydrochlorin => Cobalt-sirohydrochlorin. Sirohydrochlorin + Cobalt ion <=> Cobalt-sirohydrochlorin + 2 H+ (R05807, EC 4.99.1.3). Catalysed by sirohydrochlorin cobaltochelatase: TIA2EST2_02005.
4. Cobalt-sirohydrochlorin => Cobalt-factor III. Cobalt-sirohydrochlorin + S-Adenosyl-L-methionine <=> Cobalt-factor III + S-Adenosyl-L-homocysteine (R05808, EC 2.1.1.151). Catalysed by precorrin-2/cobalt-factor-2 C20-methyltransferase: TIA2EST2_01990.
5. Cobalt-factor III => Cobalt-precorrin 4. S-Adenosyl-L-methionine + Cobalt-factor III + Reduced acceptor <=> S-Adenosyl-L-homocysteine + Cobalt-precorrin 4 + Acceptor (R11580, EC 2.1.1.272). Catalysed by cobalt-precorrin 5A hydrolase / cobalt-factor III methyltransferase / precorrin-3B C17-methyltransferase: TIA2EST2_02000.
6. Cobalt-precorrin 4 => Cobalt-precorrin 5A. Cobalt-precorrin 4 + S-Adenosyl-L-methionine <=> Cobalt-precorrin 5A + S-Adenosyl-L-homocysteine (R05810, EC 2.1.1.271). Catalysed by precorrin-4/cobalt-precorrin-4 C11-methyltransferase: TIA2EST2_01995.
7. Cobalt-precorrin 5A => Cobalt-precorrin 5B. Cobalt-precorrin 5A + H2O <=> Cobalt-precorrin 5B + Acetaldehyde (R07772, EC 3.7.1.12). Catalysed by cobalt-precorrin 5A hydrolase / cobalt-factor III methyltransferase / precorrin-3B C17-methyltransferase: TIA2EST2_02000.
8. Cobalt-precorrin 5B => Cobalt-precorrin 6. Reaction R07773. No gene is listed for this step.
9. Cobalt-precorrin 6 => Cobalt-dihydro-precorrin 6. Cobalt-precorrin 6 + NADH + H+ <=> Cobalt-dihydro-precorrin 6 + NAD+ (R05812, EC 1.3.1.106). Catalysed by precorrin-6A/cobalt-precorrin-6A reductase: TIA2EST2_02090.
10. Cobalt-dihydro-precorrin 6 => Cobalt-precorrin 7. Cobalt-dihydro-precorrin 6 + S-Adenosyl-L-methionine <=> Cobalt-precorrin 7 + S-Adenosyl-L-homocysteine + CO2 (R07774, EC 2.1.1.196). Catalysed by precorrin-6B C5,15-methyltransferase / cobalt-precorrin-6B C5,C15-methyltransferase: TIA2EST2_02070.
11. Cobalt-precorrin 7 => Cobalt-precorrin 8. Cobalt-precorrin 7 + S-Adenosyl-L-methionine <=> Cobalt-precorrin 8 + S-Adenosyl-L-homocysteine (R07775, EC 2.1.1.289). Catalysed by precorrin-6B C5,15-methyltransferase / cobalt-precorrin-6B C5,C15-methyltransferase: TIA2EST2_02070.
12. Cobalt-precorrin 8 <=> Cobyrinate (R05814, EC 5.4.99.60). Catalysed by precorrin-8X/cobalt-precorrin-8 methylmutase: TIA2EST2_02040.
13. Cobyrinate => Cob(II)yrinate a,c diamide. Cobyrinate + 2 L-Glutamine + 2 ATP + 2 H2O <=> Cob(II)yrinate a,c diamide + 2 L-Glutamate + 2 ADP + 2 Orthophosphate (R05815, EC 6.3.5.11). Catalysed by cobyrinic acid a,c-diamide synthase: TIA2EST2_02080.

Reaction sequence 2 (genes listed for only part of it)
1. Uroporphyrinogen III => Precorrin 2. Reaction R03194 (TIA2EST2_02085, TIA2EST2_01545), as in step 1 of reaction sequence 1.
2. Precorrin 2 => Precorrin 3A. S-Adenosyl-L-methionine + Precorrin 2 <=> S-Adenosyl-L-homocysteine + Precorrin 3A + H+ (R03948, EC 2.1.1.130). Catalysed by precorrin-2/cobalt-factor-2 C20-methyltransferase: TIA2EST2_01990.
3. Precorrin 3A => Precorrin 3B. Reaction R05217. No gene is listed for this step.
4. Precorrin 3B => Precorrin 4. S-Adenosyl-L-methionine + Precorrin 3B <=> S-Adenosyl-L-homocysteine + Precorrin 4 (R05180, EC 2.1.1.131). Catalysed by cobalt-precorrin 5A hydrolase / cobalt-factor III methyltransferase / precorrin-3B C17-methyltransferase: TIA2EST2_02000.
5. Precorrin 4 => Precorrin 5. S-Adenosyl-L-methionine + Precorrin 4 <=> S-Adenosyl-L-homocysteine + Precorrin 5 (R05181, EC 2.1.1.133). Catalysed by precorrin-4/cobalt-precorrin-4 C11-methyltransferase: TIA2EST2_01995.
6. Precorrin 5 => Precorrin 6X. Precorrin 6X + Acetate + S-Adenosyl-L-homocysteine <=> Precorrin 5 + S-Adenosyl-L-methionine + H2O (R05219, EC 2.1.1.152). Catalysed by precorrin-6A synthase: TIA2EST2_09330.
7. Precorrin 6X => Precorrin 6Y. Precorrin 6Y + NADP+ <=> Precorrin 6X + NADPH + H+ (R05150, EC 1.3.1.54). Catalysed by precorrin-6A/cobalt-precorrin-6A reductase: TIA2EST2_02090.
8. Precorrin 6Y => Precorrin 8X. 2 S-Adenosyl-L-methionine + Precorrin 6Y <=> 2 S-Adenosyl-L-homocysteine + Precorrin 8X + CO2 (R05149, EC 2.1.1.132). Catalysed by precorrin-6B C5,15-methyltransferase / cobalt-precorrin-6B C5,C15-methyltransferase: TIA2EST2_02070.
9. Precorrin 8X <=> Hydrogenobyrinate (R05177, EC 5.4.99.61). Catalysed by precorrin-8X/cobalt-precorrin-8 methylmutase: TIA2EST2_02040.
10. Hydrogenobyrinate => Hydrogenobyrinate a,c diamide. Hydrogenobyrinate + 2 L-Glutamine + 2 ATP + 2 H2O <=> Hydrogenobyrinate a,c diamide + 2 Orthophosphate + 2 L-Glutamate + 2 ADP (R05224, EC 6.3.5.9). Catalysed by cobyrinic acid a,c-diamide synthase: TIA2EST2_02080.
11. Hydrogenobyrinate a,c diamide => Cob(II)yrinate a,c diamide. Hydrogenobyrinate a,c diamide + Cobalt ion + ATP + H2O <=> Cob(II)yrinate a,c diamide + Orthophosphate + ADP + H+ (R05227, EC 6.6.1.2). Catalysed by cobaltochelatase CobN: TIA2EST2_03915, TIA2EST2_00500.

Reaction sequence 3 (genes listed for only part of it)
1. L-Glutamate => L-Glutamyl-tRNA(Glu). tRNA(Glu) + L-Glutamate + ATP <=> L-Glutamyl-tRNA(Glu) + Diphosphate + AMP (R05578, EC 6.1.1.17). Catalysed by glutamyl-tRNA synthetase: TIA2EST2_06810, gltX (TIA2EST2_09085).
2. L-Glutamyl-tRNA(Glu) => (S)-4-Amino-5-oxopentanoate. L-Glutamyl-tRNA(Glu) + NADPH + H+ <=> (S)-4-Amino-5-oxopentanoate + tRNA(Glu) + NADP+ (R04109, EC 1.2.1.70). Catalysed by glutamyl-tRNA reductase: TIA2EST2_01470.
3. (S)-4-Amino-5-oxopentanoate => 5-Aminolevulinate. 5-Aminolevulinate <=> (S)-4-Amino-5-oxopentanoate (R02272, EC 5.4.3.8). Catalysed by glutamate-1-semialdehyde 2,1-aminomutase: TIA2EST2_01440.
4. 5-Aminolevulinate => Porphobilinogen. 2 5-Aminolevulinate <=> Porphobilinogen + 2 H2O (R00036, EC 4.2.1.24). Catalysed by porphobilinogen synthase: TIA2EST2_01445.
5. Porphobilinogen => Hydroxymethylbilane. 4 Porphobilinogen + H2O <=> Hydroxymethylbilane + 4 Ammonia (R00084, EC 2.5.1.61). Catalysed by hydroxymethylbilane synthase: hemC (TIA2EST2_01455).
6. Hydroxymethylbilane => Uroporphyrinogen III. Hydroxymethylbilane <=> Uroporphyrinogen III + H2O (R03165, EC 4.2.1.75). Catalysed by uroporphyrinogen-III synthase: TIA2EST2_01450; uroporphyrinogen III methyltransferase / synthase: TIA2EST2_01545.
7. Uroporphyrinogen III => Coproporphyrinogen III. Uroporphyrinogen III <=> Coproporphyrinogen III + 4 CO2 (R03197, EC 4.1.1.37). Catalysed by uroporphyrinogen decarboxylase: TIA2EST2_01465.
8. Coproporphyrinogen III => Protoporphyrinogen IX. Reaction R03220 or R06895. No gene is listed for this step.
9. Protoporphyrinogen IX => Protoporphyrin. Protoporphyrinogen IX + 3 Oxygen <=> Protoporphyrin + 3 Hydrogen peroxide (R03222, EC 1.3.3.4). Catalysed by protoporphyrinogen/coproporphyrinogen III oxidase: TIA2EST2_01460, TIA2EST2_10120.
10. Protoporphyrin => Heme. Protoporphyrin + Fe2+ <=> Heme + 2 H+ (R00310, EC 4.98.1.1). Catalysed by protoporphyrin/coproporphyrin ferrochelatase: TIA2EST2_01475.

Reaction sequence 4 (genes listed for only part of it)
1. L-Glutamyl-tRNA(Glu) => (S)-4-Amino-5-oxopentanoate. Reaction R04109 (TIA2EST2_01470), as in step 2 of reaction sequence 3.
2. (S)-4-Amino-5-oxopentanoate => 5-Aminolevulinate. Reaction R02272 (TIA2EST2_01440), as in step 3 of reaction sequence 3.
3. 5-Aminolevulinate => Porphobilinogen. Reaction R00036 (TIA2EST2_01445), as in step 4 of reaction sequence 3.
4. Porphobilinogen => Hydroxymethylbilane. Reaction R00084 (hemC), as in step 5 of reaction sequence 3.
5. Hydroxymethylbilane => Uroporphyrinogen III. Reaction R03165 (TIA2EST2_01450, TIA2EST2_01545), as in step 6 of reaction sequence 3.
6. Uroporphyrinogen III => Coproporphyrinogen III. Reaction R03197 (TIA2EST2_01465), as in step 7 of reaction sequence 3.
7. Coproporphyrinogen III => Coproporphyrin III. Coproporphyrinogen III + 3 Oxygen <=> Coproporphyrin III + 3 Hydrogen peroxide (R04178, EC 1.3.3.15). Catalysed by protoporphyrinogen/coproporphyrinogen III oxidase: TIA2EST2_01460, TIA2EST2_10120.
8. Coproporphyrin III => Fe-coproporphyrin III. Fe-coproporphyrin III + 2 H+ <=> Coproporphyrin III + Fe2+ (R11329, EC 4.99.1.9). Catalysed by protoporphyrin/coproporphyrin ferrochelatase: TIA2EST2_01475.
9. Fe-coproporphyrin III => Heme. Reaction R11522. No gene is listed for this step.

Reaction sequence 5 (genes listed for only part of it)
1. Cob(II)yrinate a,c diamide => Adenosyl cobyrinate a,c diamide. 2 ATP + 2 Cob(II)yrinate a,c diamide + [Reduced NADPH---hemoprotein reductase] <=> 2 Triphosphate + 2 Adenosyl cobyrinate a,c diamide + [Oxidized NADPH---hemoprotein reductase] (R12184, EC 2.5.1.17). Catalysed by cob(I)alamin adenosyltransferase: TIA2EST2_06065; cob(I)alamin adenosyltransferase: TIA2EST2_02075.
2. Adenosyl cobyrinate a,c diamide => Adenosyl cobyrinate hexaamide. Adenosyl cobyrinate a,c diamide + 4 L-Glutamine + 4 ATP + 4 H2O <=> Adenosyl cobyrinate hexaamide + 4 L-Glutamate + 4 Orthophosphate + 4 ADP (R05225, EC 6.3.5.10). Catalysed by adenosylcobyric acid synthase: TIA2EST2_01985.
3. Adenosyl cobyrinate hexaamide => Adenosyl cobinamide. ATP + Adenosyl cobyrinate hexaamide + (R)-1-Aminopropan-2-ol <=> ADP + Orthophosphate + Adenosyl cobinamide (R07302, EC 6.3.1.10). Catalysed by adenosylcobinamide-phosphate synthase: TIA2EST2_01980.
4. Adenosyl cobinamide => Adenosyl cobinamide phosphate. Reaction R05221 or R06558. No gene is listed for this step.
* Alternative to steps 3-4: Adenosyl cobyrinate hexaamide => Adenosyl cobinamide phosphate. Adenosyl cobyrinate hexaamide + D-1-Aminopropan-2-ol O-phosphate + ATP <=> Adenosyl cobinamide phosphate + ADP + Orthophosphate (R06529, EC 6.3.1.10). Catalysed by adenosylcobinamide-phosphate synthase: TIA2EST2_01980.
5. Adenosyl cobinamide phosphate => Adenosine-GDP-cobinamide. Reaction R05222. No gene is listed for this step.
6. New starting compound: Dimethylbenzimidazole => N1-(5-Phospho-alpha-D-ribosyl)-5,6-dimethylbenzimidazole. Nicotinate D-ribonucleotide + Dimethylbenzimidazole <=> Nicotinate + N1-(5-Phospho-alpha-D-ribosyl)-5,6-dimethylbenzimidazole + H+ (R04148, EC 2.4.2.21). Catalysed by nicotinate-nucleotide--dimethylbenzimidazole phosphoribosyltransferase: TIA2EST2_02095, TIA2EST2_04660.
7. N1-(5-Phospho-alpha-D-ribosyl)-5,6-dimethylbenzimidazole => alpha-Ribazole. Reaction R04594. No gene is listed for this step.
8. Adenosine-GDP-cobinamide + alpha-Ribazole => Cobamide coenzyme. Cobamide coenzyme + GMP <=> Adenosine-GDP-cobinamide + alpha-Ribazole (R05223, EC 2.7.8.26). Catalysed by adenosylcobinamide-GDP ribazoletransferase: TIA2EST2_02100.

Further reactions
* Fe-coproporphyrin III => Heme. Fe-coproporphyrin III + 2 S-Adenosyl-L-methionine <=> Heme + 2 CO2 + 2 5'-Deoxyadenosine + 2 L-Methionine (R12002, EC 1.3.98.6). Catalysed by AdoMet-dependent heme synthase: TIA2EST2_10125.
* Cob(I)yrinate a,c diamide => Adenosyl cobyrinate a,c diamide. Cob(I)yrinate a,c diamide + ATP <=> Adenosyl cobyrinate a,c diamide + Triphosphate (R05220, EC 2.5.1.17). Catalysed by cob(I)alamin adenosyltransferase: TIA2EST2_06065; cob(I)alamin adenosyltransferase: TIA2EST2_02075.
* Uroporphyrinogen I => Coproporphyrinogen I. Uroporphyrinogen I <=> Coproporphyrinogen I + 4 CO2 (R04972, EC 4.1.1.37). Catalysed by uroporphyrinogen decarboxylase: TIA2EST2_01465.
* Protoporphyrin => Magnesium protoporphyrin. ATP + Protoporphyrin + Magnesium cation + H2O <=> ADP + Orthophosphate + Magnesium protoporphyrin + 2 H+ (R03877, EC 6.6.1.1). Catalysed by magnesium chelatase subunit D: TIA2EST2_03905, TIA2EST2_00495; magnesium chelatase subunit I: TIA2EST2_03900, TIA2EST2_00490.
* Bilirubin beta-diglucuronide => D-Urobilinogen. Bilirubin beta-diglucuronide + 2 H2O + 3 Reduced acceptor <=> D-Urobilinogen + 2 D-Glucuronate + 3 Acceptor (R04979, EC 3.2.1.31). Catalysed by beta-glucuronidase: TIA2EST2_11360.
* Heme => Heme O. Heme + H2O + trans,trans-Farnesyl diphosphate <=> Heme O + Diphosphate (R07411, EC 2.5.1.141). Catalysed by heme o synthase: TIA2EST2_07740.
* Heme O => Heme A. Heme O + H2O + 2 Acceptor <=> Heme A + 2 Reduced acceptor (R07412, EC 1.17.99.9). Catalysed by heme a synthase: TIA2EST2_03195, TIA2EST2_07730.
* Cob(I)alamin => Cobamide coenzyme. ATP + Cob(I)alamin <=> Triphosphate + Cobamide coenzyme (R01492, EC 2.5.1.17). Catalysed by cob(I)alamin adenosyltransferase: TIA2EST2_06065; cob(I)alamin adenosyltransferase: TIA2EST2_02075.
* Cobinamide => Adenosyl cobinamide. ATP + Cobinamide <=> Triphosphate + Adenosyl cobinamide (R07268, EC 2.5.1.17). Catalysed by cob(I)alamin adenosyltransferase: TIA2EST2_06065; cob(I)alamin adenosyltransferase: TIA2EST2_02075.

The pathway described above: Porphyrin metabolism - Cutibacterium acnes TypeIA2 P.acn33
KEGG pathway paz00860
Class: Metabolism > Metabolism of cofactors and vitamins
